bin_026 (David-Lee86/min-com-choc): lipoate salvage II
Organism: an organism or community that the file does not name
4 reactions.

1. lipoyltransferase
   a [glycine-cleavage complex H protein] N6-[(R)-lipoyl]-L-lysine + a [lipoyl-carrier protein]-L-lysine -> a [lipoyl-carrier protein]-N6-[(R)-lipoyl]-L-lysine + [glycine cleavage system lipoyl-carrier protein]-L-lysine  (cytosol)

2. lipoate-protein ligase
   [(R)-lipoyl]adenylate + [glycine cleavage system lipoyl-carrier protein]-L-lysine -> a [glycine-cleavage complex H protein] N6-[(R)-lipoyl]-L-lysine + AMP + 2 H+  (cytosol)

3. lipoamidase
   a [lipoyl-carrier protein]-N6-[(R)-lipoyl]-L-lysine + H2O -> a [lipoyl-carrier protein]-L-lysine + (R)-lipoate  (cytosol)

4. ATP:lipoate adenylyltransferase
   H+ + (R)-lipoate + ATP -> [(R)-lipoyl]adenylate + diphosphate  (cytosol)